AGORA2 Enterobacter cloacae subsp cloacae 08XA1: genome-scale metabolic model of Enterobacter cloacae subsp cloacae 08XA1 (version 2.01)
AGORA2 reconstructs the metabolism of human-associated microbes: drafts from KBase/ModelSEED refined with the DEMETER pipeline (Heinken et al. 2023, PMID 36658342).

The model has 2361 reactions, 2132 metabolites and 1442 genes. Metabolites by compartment: cytosol 1710, extracellular space 211, periplasm 211.

Subsystems (reactions, genes):
- Transport, periplasmatic: 444, 0
- Exchange/demand reaction: 229, 111
- Glycerophospholipid metabolism: 204, 69
- Fatty acid synthesis: 132, 15
- Nucleotide interconversion: 83, 68
- Arginine and proline metabolism: 50, 86
- Glycolysis/gluconeogenesis: 40, 77
- Xenobiotics metabolism: 40, 37
- Cell wall biosynthesis: 38, 34
- Methionine and cysteine metabolism: 36, 50
- Pyruvate metabolism: 33, 65
- Valine, leucine, and isoleucine metabolism: 32, 42
- Pentose and glucuronate interconversions: 32, 62
- Lipopolysaccharide biosynthesis: 31, 32
- Reactions with no subsystem: 31, 21
- Fructose and mannose metabolism: 29, 54
- Pentose phosphate pathway: 29, 47
- Folate metabolism: 28, 29
- Starch and sucrose metabolism: 27, 36
- Citric acid cycle: 26, 38
- Glycine, serine, alanine, and threonine metabolism: 25, 46
- Ubiquinone and other terpenoid-quinone biosynthesis: 24, 19
- Flavonoid, isoflavonoid, and polyphenol metabolism: 24, 22
- NAD metabolism: 24, 27
- Pyrimidine synthesis: 23, 22
- Aminosugar metabolism: 22, 31
- Phenylalanine metabolism: 20, 37
- Tyrosine metabolism: 19, 40
- Biotin metabolism: 19, 11
- Fatty acid oxidation: 19, 26
- Histidine metabolism: 19, 30
- Terpenoid backbone biosynthesis: 19, 18
- Peptide metabolism: 18, 10
- Lysine metabolism: 17, 24
- Miscellaneous: 17, 38
- Pyrimidine catabolism: 16, 18
- Tryptophan metabolism: 16, 26
- Vitamin B2 metabolism: 16, 17
- Vitamin B6 metabolism: 15, 21
- Vitamin B12 metabolism: 15, 13
- Thiamine metabolism: 15, 22
- Purine catabolism: 14, 15
- CoA synthesis: 13, 13
- Propanoate metabolism: 13, 24
- Glutathione metabolism: 13, 26
- Glutamate metabolism: 13, 18
- Purine synthesis: 13, 15
- Alanine and aspartate metabolism: 13, 26
- Galactose metabolism: 13, 20
- Sulfur metabolism: 12, 20
- Sphingolipid metabolism: 12, 10
- Drug metabolism: 11, 2
- Inositol phosphate metabolism: 11, 9
- Glyoxylate and dicarboxylate metabolism: 10, 27
- N-glycan degradation: 9, 12
- Heme synthesis: 9, 9
- Ascorbate and aldarate metabolism: 8, 13
- Fluorobenzoate degradation: 8, 2
- Plant polysaccharide degradation: 8, 11
- Beta-alanine metabolism: 8, 20
- Urea cycle: 8, 20
- Butanoate metabolism: 7, 9
- Aminobenzoate degradation: 7, 10
- Benzoate degradation: 6, 4
- Nucleotide sugar metabolism: 6, 12
- Vitamin A metabolism: 6, 11
- Methane metabolism: 5, 6
- Others: 5, 9
- Cholesterol metabolism: 5, 8
- O-glycan degradation: 5, 6
- Nitrogen metabolism: 5, 4
- Selenoamino acid metabolism: 5, 7
- Unassigned: 5, 8
- Toluene degradation: 4, 4
- Steroid metabolism: 4, 6
- Nucleotide salvage pathway: 4, 6
- Phenylpropanoid biosynthesis: 4, 2
- Bile acid metabolism: 4, 3
- Squalene and cholesterol synthesis: 4, 7
- Geraniol degradation: 4, 9
- Zeatin biosynthesis: 3, 4
- Tetrahydrobiopterin metabolism: 3, 2
- Fatty acid biosynthesis: 3, 2
- Taurine and hypotaurine metabolism: 3, 7
- ROS detoxification: 3, 6
- Atrazine degradation: 2, 2
- Oxidative phosphorylation: 2, 4
- Biosynthesis of siderophore group nonribosomal peptides: 2, 3
- Diterpenoid biosynthesis: 2, 1
- tRNA Charging: 2, 3
- Bile acid synthesis: 2, 9
- Histone phosphorylation: 2, 5
- Limonene and pinene degradation: 2, 3
- CoA catabolism: 2, 3
- Xylene degradation: 1, 1
- Carbon fixation pathways in prokaryotes: 1, 5
- Tropane, piperidine and pyridine alkaloid biosynthesis: 1, 1
- Glycine, serine and threonine metabolism: 1, 1
- Ether lipid metabolism: 1, 1
- Transport, extracellular: 1, 0
- C5-branched dibasic acid metabolism: 1, 2
- Nicotine degradation: 1, 1
- Heparan sulfate degradation: 1, 1
- Glycosphingolipid metabolism: 1, 1
- Arachidonic acid metabolism: 1, 2
- Naphthalene degradation: 1, 1
- D-Arginine and D-ornithine metabolism: 1, 2
- Cyanoamino acid metabolism: 1, 4
- Lipoate metabolism: 1, 2
- Phosphatidylinositol phosphate metabolism: 1, 1
- Carbon fixation in photosynthetic organisms: 1, 1
- Isoquinoline alkaloid biosynthesis: 1, 1